2-Oxocarboxylic acid metabolism in an organism or community that the file does not name
Subsystem of Model Exported from COBRA Toolbox (emilpaulitz/PCM), a genome-scale metabolic model of an organism or community that the file does not name. It holds 45 reactions and 69 genes.

1. ATP:L-aspartate 4-phosphotransferase, EC 2.7.2.4
   Adenosine 5-triphosphate + Aspartate → Adenosine 5-diphosphate + Aspartyl-4-phosphate  (chloroplast)
   Genes: TAV2_LOCUS21304 or TAV2_LOCUS22035 or TAV2_LOCUS331 or TAV2_LOCUS9409 or lcl_OU466857.2_prot_CAH2034693.1_999 or lcl_OU466859.2_prot_CAH2055404.1_3082 or lcl_OU466862.2_prot_CAH2072796.1_2924 or lcl_OU466862.2_prot_CAH2072863.1_2991

2. L-Aspartate-4-semialdehyde:NADP+ oxidoreductase (phosphorylating), EC 1.2.1.11
   NADP+ + Orthophosphate + Aspartate 4-semialdehyde ⇌ NADPH + H+, proton + Aspartyl-4-phosphate  (chloroplast)

3. pyruvate:pyruvate acetaldehydetransferase (decarboxylating);, EC 2.2.1.6
   2 Pyruvate + H+, proton → CO2, carbon dioxide + 2-Acetolactate  (chloroplast)
   Genes: TAV2_LOCUS16083 or lcl_OU466861.1_prot_CAH2064828.1_1201

4. (S)-2-Acetolactate pyruvate-lyase (carboxylating), EC 2.2.1.6
   ThPP, Thiamine pyrophosphate + 2-Acetolactate ⇌ Pyruvate + 2-(alpha-Hydroxyethyl)thiamine diphosphate  (chloroplast)
   Genes: TAV2_LOCUS16083 or lcl_OU466861.1_prot_CAH2064828.1_1201

5. L-alanine:2-oxoglutarate aminotransferase, EC 2.6.1.2
   alpha-Ketoglutarate, 2-Oxoglutarate + L-Alanine ⇌ Pyruvate + Glutamate  (chloroplast)
   Genes: lcl_OU466857.2_prot_CAH2033708.1_320 or lcl_OU466857.2_prot_CAH2037195.1_2560 or lcl_OU466861.1_prot_CAH2066594.1_2286 or lcl_OU466861.1_prot_CAH2066915.1_2445

6. pyruvate:2-oxobutanoate acetaldehydetransferase (decarboxylating), EC 2.2.1.6
   Pyruvate + 2 H+, proton + 2-Oxobutanoate → CO2, carbon dioxide + (S)-2-Aceto-2-hydroxybutanoate  (chloroplast)
   Genes: TAV2_LOCUS16083 or lcl_OU466861.1_prot_CAH2064828.1_1201

7. (S)-2-Aceto-2-hydroxybutanoate:NADP+ oxidoreductase (isomerizing), EC 1.1.1.86
   (S)-2-Aceto-2-hydroxybutanoate ⇌ (R)-3-Hydroxy-3-methyl-2-oxopentanoate  (chloroplast)
   Genes: TAV2_LOCUS17312 or lcl_OU466861.1_prot_CAH2063656.1_364

8. (R)-2,3-Dihydroxy-3-methylpentanoate:NADP+ oxidoreductase (isomerizing), EC 1.1.1.86
   NADP+ + (R)-2,3-Dihydroxy-3-methylpentanoate ⇌ NADPH + H+, proton + (R)-3-Hydroxy-3-methyl-2-oxopentanoate  (chloroplast)
   Genes: TAV2_LOCUS17312 or lcl_OU466861.1_prot_CAH2063656.1_364

9. oxalosuccinate carboxy-lyase (2-oxoglutarate-forming), EC 1.1.1.42
   Oxalosuccinate ⇌ CO2, carbon dioxide + alpha-Ketoglutarate, 2-Oxoglutarate + 2 H+, proton  (chloroplast)
   Genes: lcl_OU466862.2_prot_CAH2072751.1_2879

10. Isocitrate:NADP+ oxidoreductase (decarboxylating), EC 1.1.1.42
   NADP+ + Isocitrate ⇌ NADPH + CO2, carbon dioxide + alpha-Ketoglutarate, 2-Oxoglutarate  (chloroplast)
   Genes: lcl_OU466862.2_prot_CAH2072751.1_2879

11. L-Leucine:2-oxoglutarate aminotransferase, EC 2.6.1.42
   alpha-Ketoglutarate, 2-Oxoglutarate + L-Leucine ⇌ Glutamate + 4-Methyl-2-oxopentanoate  (chloroplast)
   Genes: TAV2_LOCUS15930 or lcl_OU466858.1_prot_CAH2043290.1_157 or lcl_OU466861.1_prot_CAH2064607.1_1090

12. L-Valine:2-oxoglutarate aminotransferase, EC 2.6.1.42
   alpha-Ketoglutarate, 2-Oxoglutarate + L-Valine ⇌ Glutamate + 3-Methyl-2-oxobutanoate  (chloroplast)
   Genes: TAV2_LOCUS15930 or lcl_OU466858.1_prot_CAH2043290.1_157 or lcl_OU466861.1_prot_CAH2064607.1_1090

13. L-Isoleucine:2-oxoglutarate aminotransferase, EC 2.6.1.42
   alpha-Ketoglutarate, 2-Oxoglutarate + H+, proton + L-Isoleucine ⇌ Glutamate + (S)-3-Methyl-2-oxopentanoic acid  (chloroplast)
   Genes: TAV2_LOCUS15930 or lcl_OU466858.1_prot_CAH2043290.1_157 or lcl_OU466861.1_prot_CAH2064607.1_1090

14. N2-Acetyl-L-ornithine:L-glutamate N-acetyltransferase, EC 2.3.1.35
   Glutamate + H+, proton + N-Acetylornithine → L-Ornithine + N-Acetyl-L-glutamate  (chloroplast)
   Genes: lcl_OU466860.2_prot_CAH2058903.1_929

15. acetyl-CoA:L-glutamate N-acetyltransferase, EC 2.3.1.1
   [FA0705] CoA 2:0 [Acetyl coenzyme A] + Glutamate + H+, proton ⇌ CoA + N-Acetyl-L-glutamate  (chloroplast)
   Genes: lcl_OU466860.2_prot_CAH2058903.1_929 or lcl_OU466860.2_prot_CAH2061428.1_2562

16. N2-Acetyl-L-ornithine:2-oxoglutarate aminotransferase, EC 2.6.1.11
   alpha-Ketoglutarate, 2-Oxoglutarate + H+, proton + N-Acetylornithine ⇌ Glutamate + N-Acetyl-L-glutamate 5-semialdehyde  (chloroplast)
   Genes: TAV2_LOCUS18305 or lcl_OU466861.1_prot_CAH2067965.1_3079

17. N-acetyl-L-glutamate-5-semialdehyde:NADP+ 5-oxidoreductase (phosphrylating), EC 1.2.1.38
   NADP+ + Orthophosphate + H+, proton + N-Acetyl-L-glutamate 5-semialdehyde ⇌ NADPH + N-Acetyl-L-glutamate 5-phosphate  (chloroplast)
   Genes: TAV2_LOCUS7948 or lcl_OU466858.1_prot_CAH2048125.1_3066

18. (S)-3-methyl-2-oxopentanoate:NAD+ 2-oxidoreductase (CoA-methylbutanoylating), EC 1.2.1.25
   NAD+ + CoA + 3 H+, proton + (S)-3-Methyl-2-oxopentanoic acid ⇌ NADH + CO2, carbon dioxide + (S)-2-Methylbutanoyl-CoA  (chloroplast)
   Genes: lcl_OU466859.2_prot_CAH2052076.1_702 or rbcL_GeneID:32282155_ribulose
   Note: Evidence and GPR from Uniprot or BRENDA

19. (2R,3S)-3-methylmalate:NAD+ oxidoreductase, EC 1.1.1.85
   NADH + CO2, carbon dioxide + 2 H+, proton + 2-Oxobutanoate ⇌ NAD+ + D-erythro-3-Methylmalate  (chloroplast)
   Genes: TAV2_LOCUS20462 or lcl_OU466862.2_prot_CAH2072784.1_2912

20. acetyl-CoA:3-methyl-2-oxobutanoate C-acetyltransferase (thioester-hydrolysing, carboxymethyl-forming);, EC 2.3.3.13
   H2O, water + [FA0705] CoA 2:0 [Acetyl coenzyme A] + 3-Methyl-2-oxobutanoate → CoA + H+, proton + alpha-Isopropylmalate  (chloroplast)
   Genes: TAV2_LOCUS3465 or TAV2_LOCUS5676 or TAV2_LOCUS6842 or lcl_OU466857.2_prot_CAH2036987.1_2460 or lcl_OU466858.1_prot_CAH2044117.1_571 or lcl_OU466858.1_prot_CAH2044119.1_572 or lcl_OU466861.1_prot_CAH2067185.1_2578

21. Isocitrate:NADP+ oxidoreductase, EC 1.1.1.42
   NADP+ + 2 H+, proton + Isocitrate ⇌ NADPH + Oxalosuccinate  (chloroplast)
   Genes: lcl_OU466862.2_prot_CAH2072751.1_2879

22. 2-Isopropylmalate hydro-lyase, EC 4.2.1.33
   2 H+, proton + alpha-Isopropylmalate ⇌ H2O, water + 2-Isopropylmaleate  (chloroplast)
   Genes: At2g43090 and At4g13430

23. acetyl-CoA:oxaloacetate C-acetyltransferase (thioester-hydrolysing), EC 2.3.3.1, 2.3.3.3, 2.3.3.5, 2.3.3.16
   H2O, water + [FA0705] CoA 2:0 [Acetyl coenzyme A] + Oxaloacetate → CoA + H+, proton + Citrate  (chloroplast)
   Genes: lcl_OU466860.2_prot_CAH2058038.1_321 or lcl_OU466861.1_prot_CAH2063447.1_260

24. 3-Isopropylmalate hydro-lyase, EC 4.2.1.33
   2 H+, proton + (2R,3S)-3-Isopropylmalate ⇌ H2O, water + 2-Isopropylmaleate  (chloroplast)
   Genes: At2g43090 and At4g13430

25. citrate hydro-lyase (cis-aconitate-forming), EC 4.2.1.3
   Citrate ⇌ H2O, water + cis-Aconitate  (chloroplast)
   Genes: TAV2_LOCUS10536 or lcl_OU466859.2_prot_CAH2052212.1_772

26. isocitrate hydro-lyase (cis-aconitate-forming), EC 4.2.1.3
   Isocitrate ⇌ H2O, water + cis-Aconitate  (chloroplast)
   Genes: TAV2_LOCUS10536 or lcl_OU466859.2_prot_CAH2052212.1_772

27. (R)-2,3-Dihydroxy-3-methylbutanoate hydro-lyase, EC 4.2.1.9
   (R)-2,3-dihydroxy-3-methylbutanoate ⇌ H2O, water + 3-Methyl-2-oxobutanoate  (chloroplast)
   Genes: TAV2_LOCUS10062 or lcl_OU466859.2_prot_CAH2052802.1_1067

28. rxn05109, EC 2.3.3.21
   H2O, water + Pyruvate + [FA0705] CoA 2:0 [Acetyl coenzyme A] + H+, proton → CoA + (R)-2-Methylmalate  (chloroplast)
   Genes: unknown gene
   Note: Evidence and GPR from Uniprot or BRENDA

29. N2-acetyl-L-ornithine amidohydrolase, EC 3.5.1.14, 3.5.1.16
   H2O, water + N-Acetylornithine → Acetate + L-Ornithine + H+, proton  (chloroplast)
   Genes: Potri.001G143200 or Potri.003G091100
   Note: Evidence and GPR from Uniprot or BRENDA

30. (2R,3S)-3-isopropylmalate:NAD+ oxidoreductase, EC 1.1.1.85
   NAD+ + H+, proton + (2R,3S)-3-Isopropylmalate → NADH + (2S)-2-Isopropyl-3-oxosuccinate  (chloroplast)
   Genes: TAV2_LOCUS20462 or lcl_OU466862.2_prot_CAH2072784.1_2912

31. 2-Oxo-4-methyl-3-carboxypentanoate decarboxylation, EC 1.1.1.85
   (2S)-2-Isopropyl-3-oxosuccinate → CO2, carbon dioxide + H+, proton + 4-Methyl-2-oxopentanoate  (chloroplast)
   Genes: TAV2_LOCUS20462 or lcl_OU466862.2_prot_CAH2072784.1_2912

32. (R)-2,3-Dihydroxy-3-methylbutanoate:NADP+ oxidoreductase (isomerizing), EC 1.1.1.86
   NADP+ + (R)-2,3-dihydroxy-3-methylbutanoate ⇌ NADPH + H+, proton + 3-Hydroxy-3-methyl-2-oxobutanoic acid  (chloroplast)
   Genes: TAV2_LOCUS17312 or lcl_OU466861.1_prot_CAH2063656.1_364

33. 2-oxoadipate dehydrogenase complex, EC 1.2.1.-
   NAD+ + CoA + 3 H+, proton + 2-Oxoadipate → NADH + CO2, carbon dioxide + Glutaryl-CoA  (chloroplast)
   Genes: lcl_OU466857.2_prot_CAH2035493.1_1404 or lcl_OU466857.2_prot_CAH2037384.1_2654 or lcl_OU466857.2_prot_CAH2038032.1_2976 or lcl_OU466857.2_prot_CAH2038430.1_3276 or lcl_OU466858.1_prot_CAH2045351.1_1298 or lcl_OU466858.1_prot_CAH2047254.1_2458 or lcl_OU466861.1_prot_CAH2067321.1_2645 or lcl_OU466861.1_prot_CAH2067905.1_3019
   Note: Imported from aragem model, gpr from Uniprot

34. 4-methyl-2-oxopentanoate:NAD+ oxidoreductase (CoA-mehtylpropanoylating), EC 1.2.1.25
   NAD+ + CoA + 4-Methyl-2-oxopentanoate → NADH + CO2, carbon dioxide + 3-Methylbutanoyl-CoA  (chloroplast)
   Genes: Potri.T029700 or Potri.010G011300 or Potri.005G185400 or Potri.008G219650 or Potri.008G219700 or Potri.005G064000 or Potri.008G100800
   Note: Evidence and GPR from Uniprot or BRENDA

35. citrate hydroxymutase, EC 4.2.1.3
   Citrate ⇌ Isocitrate  (chloroplast)
   Genes: TAV2_LOCUS10536 or lcl_OU466859.2_prot_CAH2052212.1_772

36. (2R,3S)-3-isopropylmalate hydro-lyase (2-isopropylmaleate-forming), EC 4.2.1.33
   (2R,3S)-3-Isopropylmalate ⇌ alpha-Isopropylmalate  (chloroplast)
   Genes: At2g43090 and At4g13430

37. (R)-2,3-Dihydroxy-3-methylpentanoate hydro-lyase, EC 4.2.1.9
   (R)-2,3-Dihydroxy-3-methylpentanoate → H2O, water + (S)-3-Methyl-2-oxopentanoic acid  (chloroplast)
   Genes: TAV2_LOCUS10062 or lcl_OU466859.2_prot_CAH2052802.1_1067

38. (2R,3S)-3-isopropylmalate:NAD+ oxidoreductase, EC 1.1.1.85
   NAD+ + (2R,3S)-3-Isopropylmalate → NADH + CO2, carbon dioxide + 4-Methyl-2-oxopentanoate  (chloroplast)
   Genes: TAV2_LOCUS20462 or lcl_OU466862.2_prot_CAH2072784.1_2912

39. 2-(3'-methylthio)hexylmalate hydroxymutase, EC 4.2.1.170
   2-(6'-Methylthio)hexylmalic acid → 3-(6'-Methylthio)hexylmalic acid  (chloroplast)
   Genes: lcl_OU466860.2_prot_CAH2058258.1_432
   Note: Imported from aragem model, gpr from Uniprot

40. 2-(3'-methylthio)butylmalate hydroxymutase, EC 4.2.1.170
   2-(4'-Methylthio)butylmalic acid → 3-(4'-Methylthio)butylmalic acid  (chloroplast)
   Genes: lcl_OU466860.2_prot_CAH2058258.1_432
   Note: Imported from aragem model, gpr from Uniprot

41. 2-(3'-methylthio)heptylmalate hydroxymutase, EC 4.2.1.170
   2-(7'-Methylthio)heptylmalic acid → 3-(7'-Methylthio)heptylmalic acid  (chloroplast)
   Genes: lcl_OU466860.2_prot_CAH2058258.1_432
   Note: Imported from aragem model, gpr from Uniprot

42. 2-(3'-methylthio)propylmalate hydroxymutase, EC 4.2.1.170
   2-(3'-Methylthio)propylmalic acid → 3-(3'-Methylthio)propylmalic acid  (chloroplast)
   Genes: lcl_OU466860.2_prot_CAH2058258.1_432
   Note: Imported from aragem model, gpr from Uniprot

43. 2-(3'-methylthio)pentylmalate hydroxymutase, EC 4.2.1.170
   2-(5'-Methylthio)pentylmalic acid → 3-(5'-Methylthio)pentylmalic acid  (chloroplast)
   Genes: lcl_OU466860.2_prot_CAH2058258.1_432
   Note: Imported from aragem model, gpr from Uniprot

44. tetrahomomethionine:2-oxo-acid aminotransferase, EC 2.6.1.-
   2-Oxo-8-methylthiooctanoic acid + L-Amino acid → 2-Oxo acid + Tetrahomomethionine  (chloroplast)
   Genes: lcl_OU466857.2_prot_CAH2038418.1_3264 or lcl_OU466858.1_prot_CAH2043290.1_157 or lcl_OU466859.2_prot_CAH2051421.1_320 or lcl_OU466860.2_prot_CAH2060218.1_1776 or lcl_OU466861.1_prot_CAH2064607.1_1090 or lcl_OU466862.2_prot_CAH2072353.1_2481 or lcl_OU466862.2_prot_CAH2073037.1_3102
   Note: Imported from aragem model, gpr from Uniprot

45. L-methionine:2-oxo-acid aminotransferase, EC 2.6.1.88
   L-Methionine + 2-Oxo acid → L-Amino acid + 4-Methylthio-2-oxobutanoic acid  (chloroplast)
   Genes: TAV2_LOCUS1873 or lcl_OU466858.1_prot_CAH2043290.1_157 or lcl_OU466861.1_prot_CAH2064607.1_1090
   Note: Evidence and GPR from Uniprot or BRENDA